Lysine degradation in an organism or community that the file does not name
Subsystem of bin19.mdl (vicru93/Community-scale-metabolic-modelling-in-AD), a genome-scale metabolic model of an organism or community that the file does not name. It holds 4 reactions and 10 genes.
The model file names no subsystems; reactions are grouped by the subsystem or pathway that their identifiers have in BiGG, VMH, KEGG or MetaCyc, so a group may be only a fragment of its pathway.

- L-Lysine ⇌ L-beta-Lysine in the cytosol. L-Lysine 2,3-aminomutase (EC 5.4.3.2), encoded by bin19.fa_assembly.RAST.CDS.644_mRNA and bin19.fa_assembly.RAST.CDS.644 and bin19.fa_assembly.RAST.CDS.1205 and bin19.fa_assembly.RAST.CDS.1205_mRNA.
- L-beta-Lysine ⇌ (3S,5S)-3,5-Diaminocaproate in the cytosol. (3S)-3,6-Diaminohexanoate 5,6-aminomutase (EC 5.4.3.3), encoded by bin19.fa_assembly.RAST.CDS.648 and bin19.fa_assembly.RAST.CDS.647.
- Butyrate + Acetoacetyl-CoA → Butyryl-CoA + Acetoacetate in the cytosol. Butanoyl-CoA:acetoacetate CoA-transferase (EC 2.8.3.9), encoded by (bin19.fa_assembly.RAST.CDS.640_mRNA and bin19.fa_assembly.RAST.CDS.640) or (bin19.fa_assembly.RAST.CDS.649 and bin19.fa_assembly.RAST.CDS.649_mRNA).
- 2-Oxo-6-aminocaproate → H2O + H+ + delta1-Piperideine-2-carboxylate in the cytosol. 6-Amino-2-oxohexanoate cyclation, no gene assigned.

Genes: bin19.fa_assembly.RAST.CDS.644_mRNA, bin19.fa_assembly.RAST.CDS.644, bin19.fa_assembly.RAST.CDS.1205, bin19.fa_assembly.RAST.CDS.1205_mRNA, bin19.fa_assembly.RAST.CDS.640_mRNA, bin19.fa_assembly.RAST.CDS.640, bin19.fa_assembly.RAST.CDS.649, bin19.fa_assembly.RAST.CDS.649_mRNA, bin19.fa_assembly.RAST.CDS.648, bin19.fa_assembly.RAST.CDS.647